AGORA2 Escherichia coli p0305293 5: Pyruvate metabolism
Organism: Escherichia coli p0305293 5
24 reactions and 35 genes.

reaction | equation | compartment | EC | gene rule | PMID
acetaldehyde dehydrogenase (acetylating) | Acetaldehyde + CoA + NAD+ <-> Acetyl-CoA + H+ + NADH | cytosol | 1.2.1.10 | ECP03052935_RS15785 or ECP03052935_RS09365 | -
Acetyl-CoA:carbon-dioxide ligase (ADP-forming) | Acetyl-CoA + Carboxybiotin-carboxyl-carrier protein -> Holocarboxylase (biotin covalent bound to Lys residue of apoC) + Malonyl-CoA | cytosol | 6.4.1.2 | ECP03052935_RS03225 and ECP03052935_RS15190 | -
Pyruvate-flavodoxin oxidoreductase (EC 1.2.7.-) | Acetyl-CoA + CO2 + Reduced ferredoxin <-> CoA + Oxidized ferredoxin + H+ + Pyruvate | cytosol | 1.2.7.1 | ECP03052935_RS10025 | -
D-Lactate Dehydrogenase | D-lactate + NAD+ <-> H+ + NADH + Pyruvate | cytosol | 1.1.1.28 | ECP03052935_RS14295 or ECP03052935_RS10040 | -
pyruvate formate lyase | CoA + Pyruvate -> Acetyl-CoA + Formate | cytosol | 2.3.1.54 | (ECP03052935_RS23840 or ECP03052935_RS06825 or ECP03052935_RS19765) or (ECP03052935_RS23845 or ECP03052935_RS07230 or ECP03052935_RS06830) | -
phosphotransacetylase | Acetyl-CoA + phosphate <-> Acetyl phosphate + CoA | cytosol | 2.3.1.8 | ECP03052935_RS15095 | -
acetate kinase | Acetate + ATP <-> Acetyl phosphate + ADP | cytosol | 2.7.2.1 | ECP03052935_RS19770 or ECP03052935_RS15090 | -
acylphosphatase (2) | Acetyl phosphate + H2O -> Acetate + H+ + phosphate | cytosol | 3.6.1.7 | ECP03052935_RS07575 | -
Formate-hydrogen lyase | Formate + H+ -> CO2 + Hydrogen | cytosol | 1.2.1.2, 1.12.1.2 | - | -
pyruvate oxidase | H2O + Pyruvate + Ubiquinone-8 -> Acetate + CO2 + Ubiquinol-8 | cytosol | 1.2.2.2 | ECP03052935_RS07070 | -
2-Oxogluterate synthase | CO2 + NADH + Succinyl-CoA -> 2-Oxoglutarate + CoA + NAD+ | cytosol | 1.2.4.2, 1.8.1.4, 2.3.1.61 | ECP03052935_RS05815 or ECP03052935_RS05820 | -
alcohol dehydrogenase (glycerol) | D-Glyceraldehyde + H+ + NADH <-> Glycerol + NAD+ | cytosol | 1.1.1.1 | ECP03052935_RS03965 or ECP03052935_RS21790 or ECP03052935_RS10600 or ECP03052935_RS25560 or ECP03052935_RS09365 | -
Lactaldehyde Dehydrogenase | H2O + (S)-lactaldehyde + NAD+ -> 2 H+ + L-lactate + NADH | cytosol | 1.2.1.22 | ECP03052935_RS21785 or ECP03052935_RS10190 | -
L-Lactate dehydrogenase, irreversible | 2 Ferricytochrome c + L-lactate -> 2 Ferrocytochrome C + 2 H+ + Pyruvate | cytosol | - | ECP03052935_RS21895 | -
L-Lactate dehydrogenase (ubiquinone) | L-lactate + Ubiquinone-8 -> Pyruvate + Ubiquinol-8 | cytosol | 1.1.2.3 | ECP03052935_RS21895 | -
L-Lactate dehydrogenase (menaquinone) | L-lactate + Menaquinone 8 -> Menaquinol 8 + Pyruvate | cytosol | 1.1.2.3 | ECP03052935_RS21895 | -
Malic Enzyme (NADP) | L-malate + NADP+ -> CO2 + NADPH + Pyruvate | cytosol | 1.1.1.40 | ECP03052935_RS15825 | -
phosphoenolpyruvate carboxylase, reversible | H+ + Oxaloacetate + phosphate <-> CO2 + H2O + Phosphoenolpyruvate | cytosol | 4.1.1.31 | ECP03052935_RS23865 | -
Dihydroxyacetone phosphotransferase | glycerone + Phosphoenolpyruvate -> Dihydroxyacetone phosphate + Pyruvate | cytosol | 2.7.1.121 | ECP03052935_RS09145 or ECP03052935_RS09145 or ECP03052935_RS09145 or ECP03052935_RS09150 or ECP03052935_RS09145 or ECP03052935_RS09155 | -
Methylglyoxal Synthase | Dihydroxyacetone phosphate -> methylglyoxal + phosphate | cytosol | 4.2.3.3 | ECP03052935_RS07545 | -
Lactoylglutathione Lyase | Reduced glutathione + methylglyoxal -> (R)-S-lactoylglutathionate(1-) | cytosol | 4.4.1.5 | ECP03052935_RS11725 | -
Hydroxyacylglutathione Hydrolase | H2O + (R)-S-lactoylglutathionate(1-) -> Reduced glutathione + H+ + D-lactate | cytosol | 3.1.2.6 | ECP03052935_RS03380 | -
D-Lactate dehydrogenase irreversible | 2 Ferricytochrome c + D-lactate -> 2 Ferrocytochrome C + 2 H+ + Pyruvate | cytosol | 1.1.2.4, 1.1.2.5 | ECP03052935_RS10040 or ECP03052935_RS14295 | -
D-lactate dehydrogenase | D-lactate + Ubiquinone-8 -> Pyruvate + Ubiquinol-8 | cytosol | 1.1.2.4 | ECP03052935_RS10040 or ECP03052935_RS14295 | -